One subsystem of 795 (SBRG/Pseudomonas_putida_GEMs), a genome-scale metabolic model of an organism or community that the file does not name: 289 reactions and 244 genes (part 1 of 2).
The model file names no subsystems; reactions are grouped by the subsystem or pathway that their identifiers have in BiGG, VMH, KEGG or MetaCyc, so a group may be only a fragment of its pathway.

- 2,5-diketo-D-gluconate [compartment p] + H+ [compartment p] <=> 2,5-diketo-D-gluconate [cytosol] + H+ [cytosol]. 2 5 diketo D gluconate transport via proton symport reversible periplasm, no gene assigned.
- 2-Acyl-sn-glycero-3-phosphoethanolamine (n-C16:0) [compartment p] => 2-Acyl-sn-glycero-3-phosphoethanolamine (n-C16:0) [cytosol]. 2 Acyl sn glycero 3 phosphoethanolamine n C160 transporter via facilitated diffusion periplasm, encoded by PP_1700.
- 2-Acyl-sn-glycero-3-phosphoethanolamine (n-C16:1) [compartment p] => 2-Acyl-sn-glycero-3-phosphoethanolamine (n-C16:1) [cytosol]. 2 Acyl sn glycero 3 phosphoethanolamine n C161 transporter via facilitated diffusion periplasm, encoded by PP_1700.
- 2-Acyl-sn-glycero-3-phosphoethanolamine (n-C18:0) [compartment p] => 2-Acyl-sn-glycero-3-phosphoethanolamine (n-C18:0) [cytosol]. 2 Acyl sn glycero 3 phosphoethanolamine n C180 transporter via facilitated diffusion periplasm, encoded by PP_1700.
- 2-Acyl-sn-glycero-3-phosphoethanolamine (n-C18:1) [compartment p] => 2-Acyl-sn-glycero-3-phosphoethanolamine (n-C18:1) [cytosol]. 2 Acyl sn glycero 3 phosphoethanolamine n C181 transporter via facilitated diffusion periplasm, encoded by PP_1700.
- 2-Acyl-sn-glycero-3-phosphoglycerol (n-C16:0) [compartment p] => 2-Acyl-sn-glycero-3-phosphoglycerol (n-C16:0) [cytosol]. 2 Acyl sn glycero 3 phosphoglycerol n C160 transporter via facilitated diffusion periplasm, encoded by PP_1700.
- 2-Acyl-sn-glycero-3-phosphoglycerol (n-C16:1) [compartment p] => 2-Acyl-sn-glycero-3-phosphoglycerol (n-C16:1) [cytosol]. 2 Acyl sn glycero 3 phosphoglycerol n C161 transporter via facilitated diffusion periplasm, encoded by PP_1700.
- 2-Acyl-sn-glycero-3-phosphoglycerol (n-C18:0) [compartment p] => 2-Acyl-sn-glycero-3-phosphoglycerol (n-C18:0) [cytosol]. 2 Acyl sn glycero 3 phosphoglycerol n C180 transporter via facilitated diffusion periplasm, encoded by PP_1700.
- 2-Acyl-sn-glycero-3-phosphoglycerol (n-C18:1) [compartment p] => 2-Acyl-sn-glycero-3-phosphoglycerol (n-C18:1) [cytosol]. 2 Acyl sn glycero 3 phosphoglycerol n C181 transporter via facilitated diffusion periplasm, encoded by PP_1700.
- 2-Dehydro-D-gluconate [compartment p] + H+ [compartment p] => 2-Dehydro-D-gluconate [cytosol] + H+ [cytosol]. 2 ketogluconate transporter, encoded by PP_3377.
- 3,4-Dihydroxy-trans-cinnamate [compartment p] <=> 3,4-Dihydroxy-trans-cinnamate [cytosol]. DHCINM transport via diffusion periplasm, no gene assigned.
- 3,4-Dihydroxy-L-phenylalanine [compartment p] + H+ [compartment p] => 3,4-Dihydroxy-L-phenylalanine [cytosol] + H+ [cytosol]. 3 4 Dihydroxy L phenylalanine transport, no gene assigned.
- 3-Methylbutanoic acid [compartment p] + H+ [compartment p] => 3-Methylbutanoic acid [cytosol] + H+ [cytosol]. HIsovalerate symport periplasm, no gene assigned.
- 6-Hydroxynicotinate [compartment p] + H+ [compartment p] <=> 6-Hydroxynicotinate [cytosol] + H+ [cytosol]. 6 Hydroxy Nicotinic acid transport via proton symport periplasm, encoded by PP_3940.
- 4-Aminobutanoate [compartment p] + H+ [compartment p] => 4-Aminobutanoate [cytosol] + H+ [cytosol]. 4 aminobutyrate transport in via proton symport periplasm, encoded by PP_4106 or PP_2543 or PP_2911 or PP_4756.
- Acetoacetate [compartment p] + H+ [compartment p] <=> Acetoacetate [cytosol] + H+ [cytosol]. acetoacetate transport via proton symport periplasm, encoded by PP_3124.
- Acetaldehyde [compartment p] <=> Acetaldehyde [cytosol]. acetaldehyde reversible transport periplasm, no gene assigned.
- Cis-Aconitate [compartment p] + Sodium [compartment p] => Cis-Aconitate [cytosol] + Sodium [cytosol]. citrate transport via sodium symport periplasm, encoded by PP_1416 and PP_1417 and PP_1418.
- O-Acetyl-L-serine [cytosol] => O-Acetyl-L-serine [compartment p]. O Acetyl L serine export via facilitated transport, encoded by PP_2872.
- R Acetoin [compartment p] + H+ [compartment p] => R Acetoin [cytosol] + H+ [cytosol]. R acetoin transport via proton symport periplasm, no gene assigned.
- Acetate [compartment p] + H+ [compartment p] <=> Acetate [cytosol] + H+ [cytosol]. acetate reversible transport via proton symport periplasm, no gene assigned.
- Acetate [compartment p] + Sodium [compartment p] => Acetate [cytosol] + Sodium [cytosol]. NaAcetate symport periplasm, encoded by PP_1743.
- Acetate [compartment p] + 2 H+ [compartment p] => Acetate [cytosol] + 2 H+ [cytosol]. acetate transport in via proton symport, encoded by PP_1188.
- Adenine [compartment p] + H+ [compartment p] <=> Adenine [cytosol] + H+ [cytosol]. adenine transport via proton symport reversible periplasm, encoded by PP_4653.
- Adenosylcobalamin [compartment p] + ATP [cytosol] + H2O [cytosol] => Adenosylcobalamin [cytosol] + ADP [cytosol] + H+ [cytosol] + Phosphate [cytosol]. Adenosylcobalamin transport via ABC system periplasm, encoded by (PP_0524 and PP_4687 and PP_4688) or (PP_0524 and PP_2417 and PP_2416).
- 2-Aminoethylphosphonate [compartment p] + ATP [cytosol] + H2O [cytosol] => 2-Aminoethylphosphonate [cytosol] + ADP [cytosol] + H+ [cytosol] + Phosphate [cytosol]. 2 aminoethylphosphonate ABC transport periplasm, encoded by (PP_0825 and PP_0824 and PP_0826 and PP_0827) or (PP_5135 and PP_5137 and PP_5136).
- Silver [compartment p] => Silver [cytosol]. copper transport in via permease no H, no gene assigned.
- 2-Oxoglutarate [compartment p] + H+ [compartment p] <=> 2-Oxoglutarate [cytosol] + H+ [cytosol]. 2 oxoglutarate reversible transport via symport periplasm, encoded by PP_1400.
- D-Alanyl-D-alanine [compartment p] + ATP [cytosol] + H2O [cytosol] => ADP [cytosol] + D-Alanyl-D-alanine [cytosol] + H+ [cytosol] + Phosphate [cytosol]. D alanyl D alanine DalaDala transport via ABC system periplasm, encoded by (PP_0882 or PP_0885) and PP_0881 and PP_0880 and PP_0879 and PP_0878.
- L-Alanine [compartment p] + ATP [cytosol] + H2O [cytosol] => ADP [cytosol] + L-Alanine [cytosol] + H+ [cytosol] + Phosphate [cytosol]. L alanine transport via ABC system periplasm, encoded by PP_1137 and PP_1138 and PP_1139 and PP_1140 and PP_1141.
- L-Alanine [compartment p] + H+ [compartment p] => L-Alanine [cytosol] + H+ [cytosol]. L alanine transport in via proton symport periplasm, encoded by PP_4840.
- L-Alanine [compartment p] + Sodium [compartment p] => L-Alanine [cytosol] + Sodium [cytosol]. L alanine transport in via sodium symport periplasm, encoded by PP_0496.
- Allantoin [compartment p] + H+ [compartment p] <=> Allantoin [cytosol] + H+ [cytosol]. allantoin transport in via proton symport periplasm, encoded by PP_4309.
- Ampicillin [compartment p] => Ampicillin [cytosol]. Ampicilin transport periplasm, no gene assigned.
- Aerobactin [compartment p] + ATP [cytosol] + H2O [cytosol] => ADP [cytosol] + Aerobactin [cytosol] + H+ [cytosol] + Phosphate [cytosol]. aerobactin transport via ABC system periplasm, encoded by PP_2417 and PP_2416 and PP_2418.
- L-Arginine [compartment p] + ATP [cytosol] + H2O [cytosol] => ADP [cytosol] + L-Arginine [cytosol] + H+ [cytosol] + Phosphate [cytosol]. L arginine transport via ABC system periplasm (EC 3.6.3.21), encoded by (PP_4483 and PP_4484 and PP_4485 and PP_4486) or (PP_1297 and PP_1299 and PP_1300 and PP_1298).
- L-Arginine [compartment p] + Ornithine [cytosol] <=> L-Arginine [cytosol] + Ornithine [compartment p]. arginineornithine antiporter periplasm, encoded by PP_1002 or PP_1003.
- ATP [cytosol] + H2O [cytosol] + Ornithine [compartment p] => ADP [cytosol] + H+ [cytosol] + Ornithine [cytosol] + Phosphate [cytosol]. ornithine transport via ABC system periplasm (EC 3.6.3.21), encoded by (PP_4483 and PP_4484 and PP_4485 and PP_4486) or (PP_0280 and PP_0281 and PP_0282 and PP_0283).
- L-Arginine [compartment p] + H+ [compartment p] => L-Arginine [cytosol] + H+ [cytosol]. L lysine transport in via proton symport periplasm, encoded by PP_3727.
- Arsenate [compartment p] + H+ [compartment p] => Arsenate [cytosol] + H+ [cytosol]. arsenate ireversible transport via symport periplasm, encoded by PP_1373 or PP_4103.
- L-Aspartate [compartment p] + ATP [cytosol] + H2O [cytosol] => ADP [cytosol] + L-Aspartate [cytosol] + H+ [cytosol] + Phosphate [cytosol]. L aspartate transport via ABC system periplasm (EC 3.6.3.21), encoded by (PP_1297 and PP_1299 and PP_1300 and PP_1298) or (PP_1071 and PP_1070 and PP_1068 and PP_1069).
- L-Aspartate [compartment p] + H+ [compartment p] => L-Aspartate [cytosol] + H+ [cytosol]. L aspartate transport in via proton symport periplasm, encoded by PP_0137.
- Beta-Alanine [compartment p] + H+ [compartment p] => Beta-Alanine [cytosol] + H+ [cytosol]. beta alanine transport in via proton symport periplasm, encoded by PP_4840 or PP_0284.
- Biliverdin cytosol [compartment p] <=> Biliverdin cytosol [cytosol]. biliverdin transport via diffusion periplasm to cytoplasm, no gene assigned.
- R R 2 3 Butanediol [compartment p] <=> R R 2 3 Butanediol [cytosol]. butanediol pasive diffusion, no gene assigned.
- Biotin [compartment p] + H+ [compartment p] => Biotin [cytosol] + H+ [cytosol]. Biotin transport via proton symport periplasm, no gene assigned.
- ATP [cytosol] + Butanesulfonate [compartment p] + H2O [cytosol] => ADP [cytosol] + Butanesulfonate [cytosol] + H+ [cytosol] + Phosphate [cytosol]. butanesulfonate transport via ABC system periplasm, encoded by (PP_0237 and PP_0240 and PP_0239) or (PP_0233 and PP_0232 and PP_0231).
- Benzoate [compartment p] + H+ [compartment p] <=> Benzoate [cytosol] + H+ [cytosol]. Benzoate proton symport periplasm, encoded by PP_3165.
- Benzoate [compartment p] + 2 H+ [compartment p] => Benzoate [cytosol] + 2 H+ [cytosol]. benzoate transport in via proton symport 2H, encoded by PP_1188.
- Catechol [compartment p] <=> Catechol [cytosol]. catechol transport via diffusion periplasm, no gene assigned.
- ATP [cytosol] + Cobinamide [compartment p] + H2O [cytosol] => ADP [cytosol] + Cobinamide [cytosol] + H+ [cytosol] + Phosphate [cytosol]. Cobinamide transport via ABC system uptake periplasm (EC 3.6.3.33), encoded by (PP_0524 and PP_4687 and PP_4688) or (PP_0524 and PP_2417 and PP_2416).
- ATP [cytosol] + Cob(I)alamin [compartment p] + H2O [cytosol] => ADP [cytosol] + Cob(I)alamin [cytosol] + H+ [cytosol] + Phosphate [cytosol]. Cob 1 alamin transport via ABC system periplasm (EC 3.6.3.33), encoded by (PP_0524 and PP_4687 and PP_4688) or (PP_0524 and PP_2417 and PP_2416).
- ATP [cytosol] + Cys Gly [compartment p] + H2O [cytosol] => ADP [cytosol] + Cys Gly [cytosol] + H+ [cytosol] + Phosphate [cytosol]. L Cysteinylglycine Cys Gly transport via ABC system periplasm, encoded by (PP_0882 or PP_0885) and PP_0881 and PP_0880 and PP_0879 and PP_0878.
- ATP [cytosol] + Choline [compartment p] + H2O [cytosol] => ADP [cytosol] + Choline [cytosol] + H+ [cytosol] + Phosphate [cytosol]. choline transport via ABC system periplasm, encoded by (PP_0868 and (PP_0869 or PP_0871) and PP_0870) or (PP_0294 and PP_0295 and PP_0296).
- Choline [compartment p] + Sodium [compartment p] => Choline [cytosol] + Sodium [cytosol]. choline sodium cotransport, encoded by PP_5061 or PP_0229.
- Chorismate [compartment p] + H+ [compartment p] <=> Chorismate [cytosol] + H+ [cytosol]. Chorismate reversible transport via proton symport periplasm, no gene assigned.
- Trans-Cinnamate [cytosol] <=> Trans-Cinnamate [compartment p]. Cinnamic acid transport diffusion periplasm, no gene assigned.
- Citrate [compartment p] + Sodium [compartment p] => Citrate [cytosol] + Sodium [cytosol]. citrate transport via sodium symport periplasm, encoded by PP_1416 and PP_1417 and PP_1418.
- Citrate [compartment p] + H+ [compartment p] <=> Citrate [cytosol] + H+ [cytosol]. citrate transport in via proton symport, encoded by PP_2703 or PP_2057 or PP_0147.
- Chloramphenicol [compartment p] => Chloramphenicol [cytosol]. Chloramphenicol transport via diffusion periplasm to cytosol, no gene assigned.
- CO2 [compartment p] <=> CO2 [cytosol]. CO2 transporter via diffusion periplasm, encoded by PP_s0001.
- Coniferol [compartment p] <=> Coniferol [cytosol]. conyferyl alcohol transport via diffusion periplasm, no gene assigned.
- Creatine cytosol [compartment p] + H+ [compartment p] <=> Creatine cytosol [cytosol] + H+ [cytosol]. Creatine transport via proton symport reversible periplasm, encoded by PP_3666.
- ATP [cytosol] + L-Carnitine [compartment p] + H2O [cytosol] => ADP [cytosol] + L-Carnitine [cytosol] + H+ [cytosol] + Phosphate [cytosol]. L carnitine transport via ABC system periplasm, encoded by (PP_0868 and (PP_0869 or PP_0871) and PP_0870) or (PP_0304 and PP_0294 and PP_0295).
- Chromite [compartment p] => Chromite [cytosol]. chromite transport periplasm to cytoplasm, no gene assigned.
- ATP [cytosol] + Chromate [compartment p] + H2O [cytosol] => ADP [cytosol] + Chromate [cytosol] + H+ [cytosol] + Phosphate [cytosol]. chromate transport via ABC system periplasm, encoded by (PP_5168 and PP_5171 and PP_5170 and PP_5169) or (PP_5168 and PP_5170 and PP_5169 and PP_4305).
- Creatinine [compartment p] + H+ [compartment p] <=> Creatinine [cytosol] + H+ [cytosol]. Cretinine transport via proton symport reversible periplasm, no gene assigned.
- Cytosine [compartment p] + H+ [compartment p] => Cytosine [cytosol] + H+ [cytosol]. cytosine transport in via proton symport periplasm, encoded by codB [PP_3187].
- Hydrogen cyanide [compartment p] + H+ [compartment p] => Hydrogen cyanide [cytosol] + H+ [cytosol]. Cyanate transport via proton symport periplasm, encoded by PP_3751 or PP_0970.
- ATP [cytosol] + D-Cysteine [compartment p] + H2O [cytosol] => ADP [cytosol] + D-Cysteine [cytosol] + H+ [cytosol] + Phosphate [cytosol]. D cysteine uptake via ABC system periplasm, no gene assigned.
- D-Alanine [compartment p] + ATP [cytosol] + H2O [cytosol] => ADP [cytosol] + D-Alanine [cytosol] + H+ [cytosol] + Phosphate [cytosol]. D alanine transport via ABC system periplasm, encoded by PP_4863 and PP_4864 and PP_4866 and PP_4867 and PP_4865.
- D-Alanine [compartment p] + H+ [compartment p] => D-Alanine [cytosol] + H+ [cytosol]. D alanine transport in via proton symport periplasm, encoded by PP_4840.
- Meso-2,6-Diaminoheptanedioate [compartment p] + ATP [cytosol] + H2O [cytosol] => Meso-2,6-Diaminoheptanedioate [cytosol] + ADP [cytosol] + H+ [cytosol] + Phosphate [cytosol]. M diaminopimelic acid ABC transport periplasm, no gene assigned.
- Dopamine [compartment p] <=> Dopamine [cytosol]. DOPA transport periplasm, no gene assigned.
- H+ [compartment p] + D-phenylalanine [compartment p] <=> H+ [cytosol] + D-phenylalanine [cytosol]. D phenylalanine reversible transport via proton symport periplasm, no gene assigned.
- H+ [compartment p] + D-Serine [compartment p] => H+ [cytosol] + D-Serine [cytosol]. D serine transport in via proton symport periplasm, encoded by PP_4840. Closed in the default model.
- H+ [compartment p] + D Tyrosine [compartment p] <=> H+ [cytosol] + D Tyrosine [cytosol]. D tyrosine reversible transport via proton symport periplasm, no gene assigned.
- H+ [compartment p] + D-Lactate [compartment p] <=> H+ [cytosol] + D-Lactate [cytosol]. D lactate transport via proton symport periplasm, encoded by PP_4735.
- Ethanolamine [compartment p] + H+ [compartment p] => Ethanolamine [cytosol] + H+ [cytosol]. ethanolamine transport in via proton symport, encoded by PP_0544.
- ATP [cytosol] + Ethanesulfonate [compartment p] + H2O [cytosol] => ADP [cytosol] + Ethanesulfonate [cytosol] + H+ [cytosol] + Phosphate [cytosol]. ethanesulfonate transport via ABC system periplasm, encoded by (PP_0233 and PP_0232 and PP_0231) or (PP_0237 and PP_0240 and PP_0239).
- Ethanol [compartment p] <=> Ethanol [cytosol]. ethanol reversible transport via diffusion periplasm, encoded by PP_s0001.
- ATP [cytosol] + CoA [cytosol] + H+ [compartment p] + Pentanoate [compartment p] => AMP [cytosol] + H+ [cytosol] + Diphosphate [cytosol] + Pentanoyl-CoA [cytosol]. fatty acid CoA ligase pentanoate valerate transport via vectoral Co A coupling (EC 6.2.1.3), encoded by PP_2213 or PP_4549 or PP_4550.
- Formaldehyde [compartment p] <=> Formaldehyde [cytosol]. formaldehyde transport via diffusion periplasm, no gene assigned.
- ATP [cytosol] + Ferribactin Pputida KT2440 specific [cytosol] + H2O [cytosol] => ADP [cytosol] + Ferribactin Pputida KT2440 specific [compartment p] + H+ [cytosol] + Phosphate [cytosol]. Ferribactin ABC system cytoplasm to periplasm, encoded by PP_4216.
- Enterochelin [cytosol] + H+ [compartment p] => Enterochelin [compartment p] + H+ [cytosol]. enterochelin transport secretion, no gene assigned.
- Ferulate [compartment p] <=> Ferulate [cytosol]. ferulate transport via diffusion periplasm, no gene assigned.
- Formate [compartment p] + H+ [compartment p] => Formate [cytosol] + H+ [cytosol]. formate transport via proton symport uptake only periplasm, encoded by yfdC [PP_1156].
- D-Fructose [compartment p] + Phosphoenolpyruvate [cytosol] => D-Fructose 1-phosphate [cytosol] + Pyruvate [cytosol]. D fructose transport via PEPPyr PTS periplasm, encoded by PP_0795 and PP_0793.
- H+ [compartment p] + Pyruvate [compartment p] <=> H+ [cytosol] + Pyruvate [cytosol]. pyruvate reversible transport via proton symport periplasm, no gene assigned.
- Fumarate [compartment p] + 2 H+ [compartment p] => Fumarate [cytosol] + 2 H+ [cytosol]. Fumarate transport via proton symport 2 H periplasm, encoded by PP_1188.
- ATP [cytosol] + Sn-Glycero-3-phosphoethanolamine [compartment p] + H2O [cytosol] => ADP [cytosol] + Sn-Glycero-3-phosphoethanolamine [cytosol] + H+ [cytosol] + Phosphate [cytosol]. sn glycerol 3 phosphoethanolamine transport via ABC system periplasm, no gene assigned.
- ATP [cytosol] + Glycerophosphoglycerol [compartment p] + H2O [cytosol] => ADP [cytosol] + Glycerophosphoglycerol [cytosol] + H+ [cytosol] + Phosphate [cytosol]. sn glycerol 3 phosphoglycerol transport via ABC system periplasm, no gene assigned.
- D-Galactarate [compartment p] + H+ [compartment p] <=> D-Galactarate [cytosol] + H+ [cytosol]. D galactarte transport via proton symport reversible periplasm, encoded by PP_3600 or PP_4758 or PP_1710.
- D-Galacturonate [compartment p] + H+ [compartment p] <=> D-Galacturonate [cytosol] + H+ [cytosol]. D galacturonate transport via proton symport reversible periplasm, encoded by PP_1167 and PP_1169 and PP_1168.
- Gallic acid [compartment p] + H+ [compartment p] => Gallic acid [cytosol] + H+ [cytosol]. GAproton symport transport, encoded by PP_2519. Closed in the default model.
- ATP [cytosol] + Glycolaldehyde [compartment p] + H2O [cytosol] => ADP [cytosol] + Glycolaldehyde [cytosol] + H+ [cytosol] + Phosphate [cytosol]. Glycaldehyde transport via ABC system periplasm, encoded by PP_2673 and PP_2676.
- D-Gluconate [compartment p] + H+ [compartment p] <=> D-Gluconate [cytosol] + H+ [cytosol]. D gluconate transport via proton symport reversible periplasm, encoded by gntT [PP_3417] or PP_0652.
- D-Glucarate [compartment p] + H+ [compartment p] <=> D-Glucarate [cytosol] + H+ [cytosol]. D glucarate transport via proton symport reversible periplasm, encoded by PP_3600 or PP_4758 or PP_1710.
- D-Glucuronate [compartment p] + H+ [compartment p] <=> D-Glucuronate [cytosol] + H+ [cytosol]. D glucuronate transport via proton symport reversible periplasm, encoded by PP_1167 and PP_1169 and PP_1168.
- ATP [cytosol] + D-Glucose [compartment p] + H2O [cytosol] => ADP [cytosol] + D-Glucose [cytosol] + H+ [cytosol] + Phosphate [cytosol]. D glucose transport via ABC system periplasm (EC 3.6.3.17), encoded by PP_1015 and PP_1016 and PP_1017 and PP_1018.
- Glutarate [compartment p] + H+ [compartment p] <=> Glutarate [cytosol] + H+ [cytosol]. Glutarate reversible transport via symport periplasm, encoded by PP_1400.
- ATP [cytosol] + L-Glutamate [compartment p] + H2O [cytosol] => ADP [cytosol] + L-Glutamate [cytosol] + H+ [cytosol] + Phosphate [cytosol]. L glutamate transport via ABC system periplasm (EC 3.6.3.21), encoded by (PP_1297 and PP_1299 and PP_1300 and PP_1298) or (PP_1071 and PP_1070 and PP_1068 and PP_1069).
- L-Glutamate [compartment p] + H+ [compartment p] => L-Glutamate [cytosol] + H+ [cytosol]. L glutamate transport via proton symport reversible periplasm, encoded by PP_0137.
- L-Glutamate [compartment p] + Sodium [compartment p] => L-Glutamate [cytosol] + Sodium [cytosol]. Naglutamate symport periplasm, encoded by gltS [PP_0996].
- D-Glyceraldehyde [compartment p] <=> D-Glyceraldehyde [cytosol]. Glyceraldehyde facilitated diffusion periplasm, encoded by PP_1076.
- ATP [cytosol] + Glycine betaine [compartment p] + H2O [cytosol] => ADP [cytosol] + Glycine betaine [cytosol] + H+ [cytosol] + Phosphate [cytosol]. Glycine betaine transport via ABC system periplasm, encoded by (PP_0868 and (PP_0869 or PP_0871) and PP_0870) or (PP_0294 and PP_0295 and PP_0296) or (PP_1741 and PP_0294 and PP_0295).
- Glycine betaine [compartment p] + H+ [compartment p] => Glycine betaine [cytosol] + H+ [cytosol]. Glycine betaine transport via proton symport periplasm, encoded by PP_2914.
- Glycine betaine [compartment p] + Sodium [compartment p] => Glycine betaine [cytosol] + Sodium [cytosol]. Betaine transport sodium symport, encoded by PP_0229 or PP_5061.
- (R)-Glycerate [compartment p] + H+ [compartment p] <=> (R)-Glycerate [cytosol] + H+ [cytosol]. D glycerate transport via proton symport reversible periplasm, encoded by PP_3600.
- Glycolate [compartment p] + H+ [compartment p] <=> Glycolate [cytosol] + H+ [cytosol]. glycolate transport via proton symport reversible periplasm, encoded by PP_4735.
- Glycolate [compartment p] + Sodium [compartment p] => Glycolate [cytosol] + Sodium [cytosol]. glycolate transport via sodium symport periplasm, encoded by PP_1743.
- Glycerol [cytosol] <=> Glycerol [compartment p]. glycerol transport via channel periplasm, encoded by PP_1076.
- Glycine [compartment p] + H+ [compartment p] => Glycine [cytosol] + H+ [cytosol]. glycine transport in via proton symport periplasm, encoded by PP_4840.
- Glycine [compartment p] + Sodium [compartment p] => Glycine [cytosol] + Sodium [cytosol]. glycine transport in via sodium symport periplasm, encoded by PP_0496.
- ATP [cytosol] + Reduced glutathione [cytosol] + H2O [cytosol] => ADP [cytosol] + Reduced glutathione [compartment p] + H+ [cytosol] + Phosphate [cytosol]. glutathione export via ABC system cytoplasm to periplasm, no gene assigned.
- Guanine [compartment p] + H+ [compartment p] => Guanine [cytosol] + H+ [cytosol]. guanine transport in via proton symport periplasm, encoded by PP_4290 or PP_4284.
- H2O [compartment p] <=> H2O [cytosol]. H2O transport via diffusion periplasm, encoded by PP_4282 or PP_s0001.
- Hydrogen sulfide [cytosol] => Hydrogen sulfide [compartment p]. h2s transport periplasm, no gene assigned.
- 3 Hydroxy 4 acetylthiobutanoic acid [compartment p] <=> 3 Hydroxy 4 acetylthiobutanoic acid [cytosol]. S 3 Hydroxyacetylthio acid transport diffusion C40 periplasm, no gene assigned.
- Mercury charged 2 [compartment p] => Mercury charged 2 [cytosol]. mercury Hg2 transport via diffusion periplasm to cytoplasm, no gene assigned.
- H+ [compartment p] + Homogentisate [compartment p] => H+ [cytosol] + Homogentisate [cytosol]. Homogentisate transport in via proton symport periplam, no gene assigned.
- ATP [cytosol] + H2O [cytosol] + L-Histidine [compartment p] => ADP [cytosol] + H+ [cytosol] + L-Histidine [cytosol] + Phosphate [cytosol]. L histidine transport via ABC system periplasm (EC 3.6.3.21), encoded by PP_1297 and PP_1299 and PP_1300 and PP_1298.
- H+ [compartment p] + L-Histidine [compartment p] <=> H+ [cytosol] + L-Histidine [cytosol]. L histidine reversible transport via proton symport periplasm, encoded by PP_0927 or PP_4492.
- H+ [compartment p] + Hypoxanthine [compartment p] => H+ [cytosol] + Hypoxanthine [cytosol]. hypoxanthine transport in via proton symport periplasm, encoded by PP_4284.
- Isocitrate [compartment p] + Sodium [compartment p] => Isocitrate [cytosol] + Sodium [cytosol]. citrate transport via sodium symport periplasm, encoded by PP_1416 and PP_1417 and PP_1418.
- H+ [compartment p] + Isocitrate [compartment p] <=> H+ [cytosol] + Isocitrate [cytosol]. isocitrate transport in via proton symport, encoded by PP_2057 or PP_0147 or PP_2703.
- ATP [cytosol] + H2O [cytosol] + L-Isoleucine [compartment p] => ADP [cytosol] + H+ [cytosol] + L-Isoleucine [cytosol] + Phosphate [cytosol]. L isoleucine transport via ABC system periplasm, encoded by (PP_1137 and PP_1138 and PP_1139 and PP_1140 and PP_1141) or (PP_4863 and PP_4864 and PP_4866 and PP_4867 and PP_4865) or (PP_1297 and PP_1299 and PP_1300 and PP_1298).
- H+ [compartment p] + L-Isoleucine [compartment p] <=> H+ [cytosol] + L-Isoleucine [cytosol]. L isoleucine reversible transport via proton symport periplasm, encoded by PP_4184.
- Indole [compartment p] => Indole [cytosol]. Indole transport diffusion irreversible, no gene assigned.
- ATP [cytosol] + H2O [cytosol] + Isethionic acid [compartment p] => ADP [cytosol] + H+ [cytosol] + Isethionic acid [cytosol] + Phosphate [cytosol]. isethionate transport via ABC system periplasm, encoded by (PP_0237 and PP_0240 and PP_0239) or (PP_0233 and PP_0232 and PP_0231).
- H+ [compartment p] + Lactose [cytosol] => H+ [cytosol] + Lactose [compartment p]. Lactose transport via proton aniport periplasm, encoded by PP_2428.
- ATP [cytosol] + H2O [cytosol] + L-Leucine [compartment p] => ADP [cytosol] + H+ [cytosol] + L-Leucine [cytosol] + Phosphate [cytosol]. L leucine transport via ABC system periplasm, encoded by (PP_1137 and PP_1138 and PP_1139 and PP_1140 and PP_1141) or (PP_1297 and PP_1299 and PP_1300 and PP_1298) or (PP_4863 and PP_4864 and PP_4866 and PP_4867 and PP_4865).
- H+ [compartment p] + L-Leucine [compartment p] <=> H+ [cytosol] + L-Leucine [cytosol]. L leucine reversible transport via proton symport periplasm, encoded by PP_4184.
- ATP [cytosol] + H2O [cytosol] + L-Lysine [compartment p] => ADP [cytosol] + H+ [cytosol] + L-Lysine [cytosol] + Phosphate [cytosol]. L lysine transport via ABC system periplasm (EC 3.6.3.21), encoded by (PP_4483 and PP_4484 and PP_4485 and PP_4486) or (PP_0280 and PP_0281 and PP_0282 and PP_0283) or (PP_3593 and PP_3594 and PP_3595 and PP_3597).
- H+ [compartment p] + L-Lactate [compartment p] <=> H+ [cytosol] + L-Lactate [cytosol]. L lactate reversible transport via proton symport periplasm, encoded by PP_4735.
- 2 H+ [compartment p] + D-Malate [compartment p] => 2 H+ [cytosol] + D-Malate [cytosol]. D Malate transport via proton symport 2 H periplasm, no gene assigned.
- 2 H+ [compartment p] + L-Malate [compartment p] => 2 H+ [cytosol] + L-Malate [cytosol]. Malate transport via proton symport 2 H periplasm, encoded by PP_1188 or PP_2056 or PP_2255.
- 5-Methylcytosine [compartment p] + H+ [compartment p] => 5-Methylcytosine [cytosol] + H+ [cytosol]. cytosine transport in via proton symport periplasm, encoded by codB [PP_3187].
- H+ [compartment p] + Melibiose [cytosol] => H+ [cytosol] + Melibiose [compartment p]. melibiose transport in via antiport periplasm, encoded by PP_2428.
- Methanol [compartment p] <=> Methanol [cytosol]. Methanol reversible transport via diffusion periplasm, encoded by PP_s0001.
- ATP [cytosol] + H2O [cytosol] + D-Methionine [compartment p] => ADP [cytosol] + H+ [cytosol] + D-Methionine [cytosol] + Phosphate [cytosol]. D methionine transport via ABC system periplasm, encoded by (PP_0113 and PP_0114 and PP_0112) or (PP_0219 and PP_0220 and PP_0221).
- ATP [cytosol] + H2O [cytosol] + L-Methionine [compartment p] => ADP [cytosol] + H+ [cytosol] + L-Methionine [cytosol] + Phosphate [cytosol]. L methionine transport via ABC system periplasm, encoded by (PP_1297 and PP_1299 and PP_1300 and PP_1298) or (PP_0113 and PP_0114 and PP_0112) or (PP_0219 and PP_0220 and PP_0221).
- ATP [cytosol] + H2O [cytosol] + Methanesulfonate [compartment p] => ADP [cytosol] + H+ [cytosol] + Methanesulfonate [cytosol] + Phosphate [cytosol]. methanesulfonate transport via ABC system periplasm, encoded by (PP_0233 and PP_0232 and PP_0231) or (PP_0237 and PP_0240 and PP_0239).
- M-Xylene [compartment p] <=> M-Xylene [cytosol]. passive diffusion, no gene assigned.
- H+ [compartment p] + Nicotinate [compartment p] <=> H+ [cytosol] + Nicotinate [cytosol]. Nicotinic acid transport via proton symport periplasm, encoded by PP_3940.
- H+ [compartment p] + Ammonium [cytosol] => H+ [cytosol] + Ammonium [compartment p]. ammonia transport out via proton antiport, encoded by PP_5066.
- H+ [compartment p] + Nitrate [compartment p] => H+ [cytosol] + Nitrate [cytosol]. nitrate transport in via proton symport periplasm, encoded by PP_2092.
- ATP [cytosol] + H2O [cytosol] + Nitrate [compartment p] => ADP [cytosol] + H+ [cytosol] + Nitrate [cytosol] + Phosphate [cytosol]. NO3 transport via ABC system periplasm (EC 3.6.3.26), encoded by (PP_0207 and PP_0209 and PP_0208) or (PP_3636 and PP_3637 and PP_3635).
- 2 H+ [compartment p] + Oxaloacetate [compartment p] => 2 H+ [cytosol] + Oxaloacetate [cytosol]. oxaloacetate transport periplasm, encoded by PP_1188.
- 2 H+ [compartment p] + Orotate [compartment p] => 2 H+ [cytosol] + Orotate [cytosol]. Orotate transport via proton symport 2 H periplasm, encoded by PP_2056 or PP_2255.
- H+ [cytosol] + Oxalate [compartment p] <=> H+ [compartment p] + Oxalate [cytosol]. OxalateH antiporter periplasm, no gene assigned.

Subsystem: Transport, Inner Membrane